One subsystem of BiGGr 562_22334, a genome-scale metabolic model of Escherichia coli (genome 562.22334): 8 reactions and 12 genes.
The model file names no subsystems; reactions are grouped by the subsystem or pathway that their identifiers have in BiGG, VMH, KEGG or MetaCyc, so a group may be only a fragment of its pathway.

- L-alanine ⇌ D-alanine in the cytosol. alanine racemase (EC 5.1.1.1), encoded by ECAIKINI_04595 or ECAIKINI_03005.
- 2-oxoglutarate(2-) + L-alanine ⇌ L-glutamate(1-) + pyruvate in the cytosol. L-alanine transaminase (EC 2.6.1.2), encoded by ECAIKINI_01141 or ECAIKINI_01222.
- 2-oxoglutarate(2-) + L-aspartate(1-) ⇌ L-glutamate(1-) + oxaloacetate(2-) in the cytosol. aspartate transaminase (EC 2.6.1.1), encoded by ECAIKINI_04314 or ECAIKINI_03006.
- L-asparagine + H2O → L-aspartate(1-) + ammonium in the periplasm. L-asparaginase (EC 3.5.1.1, 3.5.1.38, 3.5.5.4), encoded by ECAIKINI_01834.
- L-aspartate(1-) → fumarate(2-) + ammonium in the cytosol. L-aspartase (EC 4.3.1.1), encoded by ECAIKINI_03096.
- L-asparagine + H2O → L-aspartate(1-) + ammonium in the cytosol. L-asparaginase (EC 3.5.1.1, 3.5.1.38, 3.5.5.4), encoded by ECAIKINI_00592 or ECAIKINI_04212.
- L-aspartate(1-) + ATP(4-) + ammonium → adenosine 5'-monophosphate(2-) + L-asparagine + hydron + diphosphate(3-) in the cytosol. asparagine synthetase (EC 6.3.1.1, 6.3.5.4), encoded by ECAIKINI_02679 or ECAIKINI_04010.
- L-aspartate(1-) + ATP(4-) + L-glutamine + H2O → adenosine 5'-monophosphate(2-) + L-asparagine + L-glutamate(1-) + hydron + diphosphate(3-) in the cytosol. asparagine synthase (glutamine-hydrolysing) (EC 6.3.5.4), encoded by ECAIKINI_04010.

Subsystem: Alanine and Aspartate Metabolism